A KEGG organism pathway
Organism: Riemerella anatipestifer RA-CH-1 (Prokaryotes > Bacteria > Bacteroidota > Riemerella)
Genes are placed on KEGG's reference pathway by orthology. The organism may not use every step.

[Genes]
  B739_0658: UDP-N-acetylmuramyl pentapeptide phosphotransferase/UDP-N-acetylglucosamine-1-phosphate transferase [K02851; EC 2.7.8.33, 2.7.8.35]
  B739_0723: hypothetical protein [K19294]
  B739_1015: putative membrane protein involved in D-alanine export [K19294]
  B739_0238: Serine acetyltransferase [K00640; EC 2.3.1.30]
  B739_1018: Serine acetyltransferase [K00640; EC 2.3.1.30]

The pathway described above: Exopolysaccharide biosynthesis - Riemerella anatipestifer RA-CH-1
KEGG pathway rag00543
Class: Metabolism > Glycan biosynthesis and metabolism
